A KEGG organism pathway
Organism: Amycolatopsis sp. DSM 110486 (Prokaryotes > Bacteria > Actinomycetota > Amycolatopsis)
Derived from the reference map by orthology, which does not show that the pathway is active here.
Only part of this genome's gene assignments is listed here.

[Reaction sequence 1 (genes listed for only part of it)]
1. Acetyl-CoA + Oxaloacetate <=> Citrate. Citrate + CoA <=> Acetyl-CoA + H2O + Oxaloacetate (R00351, EC 2.3.3.1). Catalysed by citrate synthase: K1T34_13225.
2. Citrate <=> cis-Aconitate. Citrate <=> cis-Aconitate + H2O (R01325, EC 4.2.1.3). Catalysed by aconitate hydratase A / 2-methylisocitrate dehydratase: K1T34_36555, acnA (K1T34_45535).
3. cis-Aconitate <=> Isocitrate. Isocitrate <=> cis-Aconitate + H2O (R01900, EC 4.2.1.3). Catalysed by aconitate hydratase A / 2-methylisocitrate dehydratase: K1T34_36555, acnA.
4. Isocitrate => Glyoxylate. Isocitrate <=> Succinate + Glyoxylate (R00479, EC 4.1.3.1). Catalysed by isocitrate/methylisocitrate lyase: aceA (K1T34_26890).
5. Acetyl-CoA + Glyoxylate <=> (S)-Malate. (S)-Malate + CoA <=> Acetyl-CoA + H2O + Glyoxylate (R00472, EC 2.3.3.9). Catalysed by malate synthase: aceB (K1T34_26895), aceB (K1T34_28045).
6. (S)-Malate <=> Oxaloacetate. Reaction R00342.

[Further reactions]
* Acetyl-CoA => Acetoacetyl-CoA. 2 Acetyl-CoA <=> CoA + Acetoacetyl-CoA (R00238, EC 2.3.1.9). Catalysed by acetyl-CoA C-acetyltransferase: K1T34_10820, K1T34_37710.
* (2S)-Ethylmalonyl-CoA <=> (2R)-Ethylmalonyl-CoA (R09979, EC 5.1.99.1). Catalysed by methylmalonyl-CoA/ethylmalonyl-CoA epimerase: mce (K1T34_26595).
* (S)-Methylmalonyl-CoA => (R)-Methylmalonyl-CoA. (R)-Methylmalonyl-CoA <=> (S)-Methylmalonyl-CoA (R02765, EC 5.1.99.1). Catalysed by methylmalonyl-CoA/ethylmalonyl-CoA epimerase: mce.
* Hydrogen peroxide => Oxygen. 2 Hydrogen peroxide <=> Oxygen + 2 H2O (R00009, EC 1.11.1.6). Catalysed by catalase: K1T34_44350.
* Glycine => L-Serine. 5,10-Methylenetetrahydrofolate + Glycine + H2O <=> Tetrahydrofolate + L-Serine (R00945, EC 2.1.2.1). Catalysed by glycine hydroxymethyltransferase: K1T34_43885.
* Glycine => Ammonia. Glycine + Tetrahydrofolate + NAD+ <=> 5,10-Methylenetetrahydrofolate + Ammonia + CO2 + NADH + H+ (R01221, EC 1.4.1.27). Catalysed by glycine cleavage system P protein (glycine dehydrogenase): gcvP (K1T34_27520); dihydrolipoyl dehydrogenase: lpdA (K1T34_04730), lpdA (K1T34_28955); glycine cleavage system T protein (aminomethyltransferase): gcvT (K1T34_27525); glycine cleavage system H protein: gcvH (K1T34_06200), gcvH (K1T34_27530), gcvH (K1T34_45685).
* Glyoxylate => 2-Hydroxy-3-oxopropanoate. 2 Glyoxylate <=> 2-Hydroxy-3-oxopropanoate + CO2 (R00013, EC 4.1.1.47). Catalysed by tartronate-semialdehyde synthase: gcl (K1T34_06260).
* Formyl-CoA => Oxalyl-CoA + Formate. Formyl-CoA + Oxalate <=> Formate + Oxalyl-CoA (R07290, EC 2.8.3.16). Catalysed by formyl-CoA transferase: frc (K1T34_44180).
* L-Glutamate => L-Glutamine. ATP + L-Glutamate + Ammonia <=> ADP + Orthophosphate + L-Glutamine (R00253, EC 6.3.1.2). Catalysed by glutamine synthetase: glnA (K1T34_24670), K1T34_31140, glnA (K1T34_33735).
* Hydroxypyruvate <=> 2-Hydroxy-3-oxopropanoate (R01394, EC 5.3.1.22). Catalysed by hydroxypyruvate isomerase: K1T34_34630.
* Acetate => Acetyl-CoA. ATP + Acetate + CoA <=> AMP + Diphosphate + Acetyl-CoA (R00235, EC 6.2.1.1). Catalysed by acetyl-CoA synthetase: acsA (K1T34_48735).
* N-Formylderivatives => Formate. Formamide + H2O <=> Formate + Ammonia (R00524, EC 3.5.1.49). Catalysed by formamidase: K1T34_10555.
* N-Formylderivatives => Formate. 10-Formyltetrahydrofolate + H2O <=> Formate + Tetrahydrofolate (R00944, EC 3.5.1.10). Catalysed by formyltetrahydrofolate deformylase: purU (K1T34_20920), purU (K1T34_38890), purU (K1T34_43910), purU (K1T34_48050).
* meso-Tartaric acid <=> 2-Hydroxy-3-oxosuccinate. meso-Tartaric acid + NAD+ <=> 2-Hydroxy-3-oxosuccinate + NADH + H+ (R02545, EC 1.1.1.93). Catalysed by tartrate dehydrogenase/decarboxylase / D-malate dehydrogenase: K1T34_35890.
* (R,R)-Tartaric acid <=> 2-Hydroxy-3-oxosuccinate. (R,R)-Tartaric acid + NAD+ <=> 2-Hydroxy-3-oxosuccinate + NADH + H+ (R06180, EC 1.1.1.93). Catalysed by tartrate dehydrogenase/decarboxylase / D-malate dehydrogenase: K1T34_35890.

The pathway described above: Glyoxylate and dicarboxylate metabolism - Amycolatopsis sp. DSM 110486
KEGG pathway amyd00630
Class: Metabolism > Carbohydrate metabolism

[Modules complete in this genome]
* Glyoxylate cycle (M00012)
* Glycine cleavage system (M00621)
